A KEGG organism pathway
Organism: Bartonella sp. Raccoon60 (Prokaryotes > Bacteria > Alphaproteobacteria > Bartonella)
Projected from a reference pathway through KEGG orthologs, so not all of it need apply to this organism.

[Reaction sequence 1 (genes listed for only part of it)]
1) Tetrahydrofolate <=> 5,10-Methylenetetrahydrofolate. 5,10-Methylenetetrahydrofolate + Glycine + H2O <=> Tetrahydrofolate + L-Serine (R00945, EC 2.1.2.1). Catalysed by glycine hydroxymethyltransferase: Bra60_005280.
2) 5,10-Methylenetetrahydrofolate <=> 5,10-Methenyltetrahydrofolate. 5,10-Methylenetetrahydrofolate + NADP+ <=> 5,10-Methenyltetrahydrofolate + NADPH (R01220, EC 1.5.1.5). Catalysed by methylenetetrahydrofolate dehydrogenase (NADP+) / methenyltetrahydrofolate cyclohydrolase: Bra60_001130.
3) 5,10-Methenyltetrahydrofolate <=> 10-Formyltetrahydrofolate. 5,10-Methenyltetrahydrofolate + H2O <=> 10-Formyltetrahydrofolate + H+ (R01655, EC 3.5.4.9). Catalysed by methylenetetrahydrofolate dehydrogenase (NADP+) / methenyltetrahydrofolate cyclohydrolase: Bra60_001130.
4) 10-Formyltetrahydrofolate <=> Tetrahydrofolate. Reaction R00943. No gene is listed for this step.

[Reaction sequence 2 (genes listed for only part of it)]
1) L-Methionine => S-Adenosyl-L-methionine. Orthophosphate + Diphosphate + S-Adenosyl-L-methionine <=> ATP + L-Methionine + H2O (R00177, EC 2.5.1.6). Catalysed by S-adenosylmethionine synthetase: Bra60_000320.
2) S-Adenosyl-L-methionine => S-Adenosyl-L-homocysteine. Reaction R04858. No gene is listed for this step.
3) S-Adenosyl-L-homocysteine => L-Homocysteine. S-Adenosyl-L-homocysteine + H2O <=> Adenosine + L-Homocysteine (R00192, EC 3.13.2.1). Catalysed by adenosylhomocysteinase: Bra60_013740.
4) L-Serine + L-Homocysteine => L-Cystathionine. Reaction R01290. No gene is listed for this step.

[Further reactions]
Tetrahydrofolate <=> 5,10-Methylenetetrahydrofolate. [Protein]-S8-aminomethyldihydrolipoyllysine + Tetrahydrofolate <=> Dihydrolipoylprotein + 5,10-Methylenetetrahydrofolate + Ammonia (R04125, EC 2.1.2.10). Catalysed by glycine cleavage system T protein (aminomethyltransferase): Bra60_008480.
5,10-Methylenetetrahydrofolate <=> Dihydrofolate. dUMP + 5,10-Methylenetetrahydrofolate <=> Dihydrofolate + dTMP (R02101, EC 2.1.1.45). Catalysed by thymidylate synthase: Bra60_003180.
Dihydrofolate <=> Tetrahydrofolate. Tetrahydrofolate + NAD+ <=> Dihydrofolate + NADH + H+ (R00936, EC 1.5.1.3). Catalysed by dihydrofolate reductase: Bra60_003190.
Dihydrofolate <=> Tetrahydrofolate. Tetrahydrofolate + NADP+ <=> Dihydrofolate + NADPH + H+ (R00939, EC 1.5.1.3). Catalysed by dihydrofolate reductase: Bra60_003190.
5,10-Methenyltetrahydrofolate => Folinic acid. Folinic acid <=> 5,10-Methenyltetrahydrofolate + H2O (R02300, EC 2.1.2.10). Catalysed by glycine cleavage system T protein (aminomethyltransferase): Bra60_008480.
Folinic acid => 5,10-Methenyltetrahydrofolate. ATP + Folinic acid + H+ <=> ADP + Orthophosphate + 5,10-Methenyltetrahydrofolate (R02301, EC 6.3.3.2). Catalysed by 5-formyltetrahydrofolate cyclo-ligase: Bra60_011740.
5,10-Methenyltetrahydrofolate => Tetrahydrofolate. 5'-Phosphoribosylglycinamide + 5,10-Methenyltetrahydrofolate + H2O <=> 5'-Phosphoribosyl-N-formylglycinamide + Tetrahydrofolate (R04326, EC 2.1.2.2). Catalysed by phosphoribosylglycinamide formyltransferase 1: Bra60_006640.
10-Formyltetrahydrofolate <=> Tetrahydrofolate. 10-Formyltetrahydrofolate + 5'-Phosphoribosylglycinamide <=> Tetrahydrofolate + 5'-Phosphoribosyl-N-formylglycinamide (R04325, EC 2.1.2.2). Catalysed by phosphoribosylglycinamide formyltransferase 1: Bra60_006640.
10-Formyltetrahydrofolate <=> Tetrahydrofolate. 10-Formyltetrahydrofolate + 1-(5'-Phosphoribosyl)-5-amino-4-imidazolecarboxamide <=> Tetrahydrofolate + 1-(5'-Phosphoribosyl)-5-formamido-4-imidazolecarboxamide (R04560, EC 2.1.2.3). Catalysed by phosphoribosylaminoimidazolecarboxamide formyltransferase / IMP cyclohydrolase: Bra60_012800.
Folate => Tetrahydrofolate. Tetrahydrofolate + 2 NAD+ <=> Folate + 2 NADH + 2 H+ (R00937, EC 1.5.1.3). Catalysed by dihydrofolate reductase: Bra60_003190.
Folate => Tetrahydrofolate. Tetrahydrofolate + 2 NADP+ <=> Folate + 2 NADPH + 2 H+ (R00940, EC 1.5.1.3). Catalysed by dihydrofolate reductase: Bra60_003190.
Folate <=> Dihydrofolate. Dihydrofolate + NAD+ <=> Folate + NADH + H+ (R02235, EC 1.5.1.3). Catalysed by dihydrofolate reductase: Bra60_003190.
Folate <=> Dihydrofolate. Dihydrofolate + NADP+ <=> Folate + NADPH + H+ (R02236, EC 1.5.1.3). Catalysed by dihydrofolate reductase: Bra60_003190.

[Other genes on the map]
Bra60_008460: glycine dehydrogenase (decarboxylating) alpha subunit/glycine dehydrogenase (decarboxylating) beta subunit [K00281; EC 1.4.4.2]
Bra60_007630: dihydrolipoamide dehydrogenase [K00382; EC 1.8.1.4]
Bra60_013300: dihydrolipoamide dehydrogenase [K00382; EC 1.8.1.4]
Bra60_008470: glycine cleavage system H protein [K02437]

This pathway is One carbon pool by folate - Bartonella sp. Raccoon60.
KEGG pathway barr00670
Class: Metabolism > Metabolism of cofactors and vitamins

[Modules complete in this genome]
Glycine cleavage system (M00621)
